One subsystem of GCA_002925905.1 (dienerlab/2026_strain_course), a genome-scale metabolic model of an organism or community that the file does not name: 112 reactions and 14 genes.

1. Butanoate:CoA ligase (AMP-forming), EC 6.2.1.2, 6.2.1.3
   ATP + CoA + Butyrate → PPi + H+ + AMP + Butyryl-CoA  (cytosol)
   Genes: PRDB01000002_1_336

2. Palmitate:CoA ligase (AMP-forming), EC 6.2.1.2, 6.2.1.3
   ATP + CoA + Palmitate → PPi + H+ + AMP + Palmitoyl-CoA  (cytosol)
   Genes: PRDB01000002_1_336

3. FACOAL140(ISO), EC 6.2.1.2, 6.2.1.3
   ATP + CoA + fa1 → PPi + AMP + fa1coa  (cytosol)
   Genes: PRDB01000002_1_336

4. FACOAL150(anteiso), EC 6.2.1.2, 6.2.1.3
   ATP + CoA + fa4 → PPi + AMP + fa4coa  (cytosol)
   Genes: PRDB01000002_1_336

5. FACOAL150(ISO), EC 6.2.1.2, 6.2.1.3
   ATP + CoA + fa3 → PPi + AMP + fa3coa  (cytosol)
   Genes: PRDB01000002_1_336

6. FACOAL160(ISO), EC 6.2.1.2, 6.2.1.3
   ATP + CoA + fa6 → PPi + AMP + fa6coa  (cytosol)
   Genes: PRDB01000002_1_336

7. FACOAL170(anteiso), EC 6.2.1.2, 6.2.1.3
   ATP + CoA + fa12 → PPi + AMP + fa12coa  (cytosol)
   Genes: PRDB01000002_1_336

8. FACOAL170(ISO), EC 6.2.1.2, 6.2.1.3
   ATP + CoA + fa11 → PPi + AMP + fa11coa  (cytosol)
   Genes: PRDB01000002_1_336

9. (3R)-3-Hydroxybutanoyl-[acyl-carrier-protein] hydro-lyase, EC 4.2.1.59
   (R)-3-Hydroxybutanoyl-[acyl-carrier protein] → H2O + But-2-enoyl-[acyl-carrier protein]  (cytosol)
   Genes: PRDB01000001_1_1161 or PRDB01000017_1_95

10. Butyryl-[acyl-carrier protein]:malonyl-CoA C-acyltransferase(decarboxylating, oxoacyl- and enoyl-reducing and thioester-hydrolysing), EC 1.3.1.10, 1.3.1.104, 1.3.1.39
   H+ + NADPH + But-2-enoyl-[acyl-carrier protein] → NADP + Butyryl-ACP  (cytosol)
   Genes: PRDB01000021_1_31

11. butyryl-[acyl-carrier protein]:malonyl-[acyl-carrier-protein] C-acyltransferase (decarboxylating), EC 2.3.1.179, 2.3.1.41
   H+ + Butyryl-ACP + Malonyl-acyl-carrierprotein- → CO2 + 3-Oxohexanoyl-[acp] + ACP  (cytosol)
   Genes: PRDB01000002_1_336 or PRDB01000009_1_46 or PRDB01000011_1_113 or PRDB01000011_1_117 or PRDB01000020_1_105

12. (3R)-3-Hydroxyhexanoyl-[acyl-carrier-protein]:NADP+ oxidoreductase, EC 1.1.1.100
   NADP + D-3-Hydroxyhexanoyl-[acp] ⇌ H+ + NADPH + 3-Oxohexanoyl-[acp]  (cytosol)
   Genes: PRDB01000002_1_336 or PRDB01000004_1_486 or PRDB01000011_1_115

13. 3-hydroxyacyl-[acyl-carrier-protein] dehydratase (n-C4:0), EC 4.2.1.59
   (R)-3-Hydroxyacyl-[acyl-carrier protein] ⇌ H2O + But-2-enoyl-[acyl-carrier protein]  (cytosol)
   Genes: PRDB01000001_1_1161 or PRDB01000017_1_95

14. (3R)-3-Hydroxybutanoyl-[acyl-carrier-protein] hydro-lyase, EC 4.2.1.59
   D-3-Hydroxyhexanoyl-[acp] ⇌ H2O + (2E)-Hexenoyl-[acp]  (cytosol)
   Genes: PRDB01000001_1_1161 or PRDB01000002_1_336 or PRDB01000017_1_95

15. Hexanoyl-[acyl-carrier protein]:oxoacyl- and enoyl-reducing and thioester-hydrolysing), EC 1.3.1.10, 1.3.1.104, 1.3.1.39
   H+ + NADPH + (2E)-Hexenoyl-[acp] → NADP + Hexanoyl-ACP  (cytosol)
   Genes: PRDB01000002_1_336 or PRDB01000021_1_31

16. hexanoyl-[acyl-carrier protein]:malonyl-[acyl-carrier-protein] C-acyltransferase (decarboxylating), EC 2.3.1.179, 2.3.1.41
   H+ + Hexanoyl-ACP + Malonyl-acyl-carrierprotein- → CO2 + 3-oxooctanoyl-acp + ACP  (cytosol)
   Genes: PRDB01000002_1_336 or PRDB01000009_1_46 or PRDB01000011_1_113 or PRDB01000011_1_117 or PRDB01000020_1_105

17. (3R)-3-Hydroxyoctanoyl-[acyl-carrier-protein]:NADP+ oxidoreductase, EC 1.1.1.100
   NADP + (R)-3-Hydroxyoctanoyl-[acyl-carrier protein] ⇌ H+ + NADPH + 3-oxooctanoyl-acp  (cytosol)
   Genes: PRDB01000002_1_336 or PRDB01000004_1_486 or PRDB01000011_1_115

18. (3R)-3-Hydroxypalmitoyl-[acyl-carrier-protein] hydro-lyase, EC 4.2.1.59
   R-3-hydroxypalmitoyl-acyl-carrierprotein- ⇌ H2O + (2E)-Hexadecenoyl-[acp]  (cytosol)
   Genes: PRDB01000001_1_1161 or PRDB01000002_1_336 or PRDB01000017_1_95

19. Hexadecanoyl-[acyl-carrier protein:malonyl-CoA C-acyltransferase(decarboxylating, oxoacyl- and enoyl-reducing and thioester-hydrolysing), EC 1.3.1.10, 1.3.1.104, 1.3.1.39
   H+ + NADPH + (2E)-Hexadecenoyl-[acp] → NADP + hexadecanoyl-acp  (cytosol)
   Genes: PRDB01000002_1_336 or PRDB01000021_1_31

20. trans hexadecenoyl-[acp] reductase (NADPH, B-specific), EC 1.3.1.10, 1.3.1.104, 1.3.1.39
   H+ + NADPH + (2E)-Hexadecenoyl-[acp] ⇌ NADP + Palmitoyl-ACP  (cytosol)
   Genes: PRDB01000021_1_31

21. 3-oxoacyl-[acyl-carrier-protein] synthase (n-C18:0), EC 2.3.1.179, 2.3.1.41
   H+ + Malonyl-acyl-carrierprotein- + Palmitoyl-ACP → CO2 + ACP + 3-Oxooctadecanoyl-[acyl-carrier protein]  (cytosol)
   Genes: PRDB01000009_1_46 or PRDB01000011_1_113 or PRDB01000020_1_105

22. 3-oxoacyl-[acyl-carrier-protein] reductase (n-C18:0), EC 1.1.1.100
   H+ + NADPH + 3-Oxooctadecanoyl-[acyl-carrier protein] ⇌ NADP + R-3-Hydroxyoctadecanoyl-acyl-carrierprotein-  (cytosol)
   Genes: PRDB01000004_1_486 or PRDB01000011_1_115

23. 3-hydroxyacyl-[acyl-carrier-protein] dehydratase (n-C18:0), EC 4.2.1.59
   R-3-Hydroxyoctadecanoyl-acyl-carrierprotein- → H2O + trans-octadec-2-enoyl-[acyl-carrier protein]  (cytosol)
   Genes: PRDB01000001_1_1161 or PRDB01000017_1_95

24. (3R)-3-Hydroxybutanoyl-[acyl-carrier-protein] hydro-lyase, EC 4.2.1.59
   (R)-3-Hydroxyoctanoyl-[acyl-carrier protein] → H2O + (2E)-Octenoyl-[acp]  (cytosol)
   Genes: PRDB01000001_1_1161 or PRDB01000002_1_336 or PRDB01000017_1_95

25. Octanoyl-[acyl-carrier protein]:malonyl-CoA C-acyltransferase(decarboxylating, oxoacyl- and enoyl-reducing and thioester-hydrolysing), EC 1.3.1.10, 1.3.1.104, 1.3.1.39
   H+ + NADPH + (2E)-Octenoyl-[acp] → NADP + Octanoyl-ACP  (cytosol)
   Genes: PRDB01000002_1_336 or PRDB01000021_1_31

26. Octanoyl-[acyl-carrier protein]:malonyl-[acyl-carrier-protein] C-acyltransferase (decarboxylating), EC 2.3.1.179, 2.3.1.41
   H+ + Octanoyl-ACP + Malonyl-acyl-carrierprotein- → CO2 + 3-oxodecanoyl-acp + ACP  (cytosol)
   Genes: PRDB01000002_1_336 or PRDB01000009_1_46 or PRDB01000011_1_113 or PRDB01000011_1_117 or PRDB01000020_1_105

27. (3R)-3-Hydroxydecanoyl-[acyl-carrier-protein]:NADP+ oxidoreductase, EC 1.1.1.100
   H+ + NADPH + 3-oxodecanoyl-acp → NADP + (R)-3-Hydroxydecanoyl-[acyl-carrier protein]  (cytosol)
   Genes: PRDB01000002_1_336 or PRDB01000004_1_486 or PRDB01000011_1_115

28. (3R)-3-Hydroxybutanoyl-[acyl-carrier-protein] hydro-lyase, EC 4.2.1.59
   (R)-3-Hydroxydecanoyl-[acyl-carrier protein] ⇌ H2O + (2E)-Decenoyl-[acp]  (cytosol)
   Genes: PRDB01000001_1_1161 or PRDB01000002_1_336 or PRDB01000017_1_95

29. Decanoyl-[acyl-carrier protein]:malonyl-CoA C-acyltransferase(decarboxylating, oxoacyl- and enoyl-reducing and thioester-hydrolysing), EC 1.3.1.10, 1.3.1.104, 1.3.1.39
   H+ + NADPH + (2E)-Decenoyl-[acp] → NADP + Decanoyl-ACP  (cytosol)
   Genes: PRDB01000002_1_336 or PRDB01000021_1_31

30. Decanoyl-[acyl-carrier protein]:malonyl-[acyl-carrier-protein] C-acyltransferase (decarboxylating), EC 2.3.1.179, 2.3.1.41
   H+ + Decanoyl-ACP + Malonyl-acyl-carrierprotein- → CO2 + 3-oxododecanoyl-acp + ACP  (cytosol)
   Genes: PRDB01000002_1_336 or PRDB01000009_1_46 or PRDB01000011_1_113 or PRDB01000011_1_117 or PRDB01000020_1_105

31. (3R)-3-Hydroxydodecanoyl-[acyl-carrier-protein]:NADP+ oxidoreductase, EC 1.1.1.100
   NADP + D-3-Hydroxydodecanoyl-[acp] ⇌ H+ + NADPH + 3-oxododecanoyl-acp  (cytosol)
   Genes: PRDB01000002_1_336 or PRDB01000004_1_486 or PRDB01000011_1_115

32. fatty-acyl-ACP hydrolase, EC 3.1.2.14
   H2O + Decanoyl-ACP → H+ + ACP + Decanoate  (cytosol)
   Genes: PRDB01000010_1_174

33. fatty-acid--CoA ligase (decanoate), peroxisomal, EC 6.2.1.2, 6.2.1.3
   ATP + CoA + Decanoate → PPi + H+ + AMP + Decanoyl-CoA  (cytosol)
   Genes: PRDB01000002_1_336

34. fatty-acyl-ACP hydrolase, EC 3.1.2.14
   H2O + Octanoyl-ACP → H+ + ACP + octanoate  (cytosol)
   Genes: PRDB01000010_1_174

35. octanoyl-CoA ligase, EC 6.2.1.2, 6.2.1.3
   ATP + CoA + octanoate → PPi + H+ + AMP + Octanoyl-CoA  (cytosol)
   Genes: PRDB01000002_1_336

36. (3R)-3-Hydroxypalmitoyl-[acyl-carrier-protein] hydro-lyase, EC 4.2.1.59
   HMA ⇌ H2O + (2E)-Tetradecenoyl-[acp]  (cytosol)
   Genes: PRDB01000001_1_1161 or PRDB01000002_1_336 or PRDB01000017_1_95

37. Tetradecanoyl-[acyl-carrier protein]:malonyl-CoA C-acyltransferase(decarboxylating, oxoacyl- and enoyl-reducing and thioester-hydrolysing), EC 1.3.1.10, 1.3.1.104, 1.3.1.39
   H+ + NADPH + (2E)-Tetradecenoyl-[acp] → NADP + Myristoyl-ACP  (cytosol)
   Genes: PRDB01000002_1_336 or PRDB01000021_1_31

38. Tetradecanoyl-[acyl-carrier protein]:malonyl-[acyl-carrier-protein] C-acyltransferase (decarboxylating), EC 2.3.1.179, 2.3.1.41
   H+ + Myristoyl-ACP + Malonyl-acyl-carrierprotein- → CO2 + 3-oxohexadecanoyl-acp + ACP  (cytosol)
   Genes: PRDB01000002_1_336 or PRDB01000009_1_46 or PRDB01000011_1_113 or PRDB01000011_1_117 or PRDB01000020_1_105

39. (3R)-3-Hydroxypalmitoyl-[acyl-carrier-protein]:NADP+ oxidoreductase, EC 1.1.1.100
   NADP + R-3-hydroxypalmitoyl-acyl-carrierprotein- ⇌ H+ + NADPH + 3-oxohexadecanoyl-acp  (cytosol)
   Genes: PRDB01000002_1_336 or PRDB01000004_1_486 or PRDB01000011_1_115

40. fatty-acyl-ACP hydrolase, EC 3.1.2.14
   H2O + Myristoyl-ACP → H+ + ACP + Myristic acid  (cytosol)
   Genes: PRDB01000010_1_174

41. acyl-coenzyme A ligase, EC 6.2.1.2, 6.2.1.3
   ATP + CoA + Myristic acid → PPi + H+ + AMP + Myristoyl-CoA  (cytosol)
   Genes: PRDB01000002_1_336

42. (3R)-3-Hydroxybutanoyl-[acyl-carrier protein]:NADP+ oxidoreductase, EC 1.1.1.100
   NADP + (R)-3-Hydroxybutanoyl-[acyl-carrier protein] ⇌ H+ + NADPH + Acetoacetyl-ACP  (cytosol)
   Genes: PRDB01000002_1_336 or PRDB01000004_1_486 or PRDB01000011_1_115

43. (3R)-3-Hydroxytetradecanoyl-[acyl-carrier-protein]:NADP+ oxidoreductase, EC 1.1.1.100
   NADP + HMA ⇌ H+ + NADPH + 3-oxotetradecanoyl-acp  (cytosol)
   Genes: PRDB01000002_1_336 or PRDB01000004_1_486 or PRDB01000011_1_115

44. Acyl-[acyl-carrier-protein]:malonyl-[acyl-carrier-protein] C-acyltransferase (decarboxylating), EC 2.3.1.179, 2.3.1.41
   H+ + Malonyl-acyl-carrierprotein- + Acetyl-ACP → CO2 + Acetoacetyl-ACP + ACP  (cytosol)
   Genes: PRDB01000002_1_336 or PRDB01000009_1_46 or PRDB01000011_1_113 or PRDB01000011_1_117 or PRDB01000020_1_105

45. Dodecanoyl-[acyl-carrier protein]: malonyl-CoA C-acyltransferase(decarboxylating, oxoacyl- and enoyl-reducing and thioester-hydrolysing), EC 1.3.1.10, 1.3.1.104, 1.3.1.39
   H+ + NADPH + (2E)-Dodecenoyl-[acp] → NADP + Dodecanoyl-ACP  (cytosol)
   Genes: PRDB01000002_1_336 or PRDB01000021_1_31

46. dodecanoyl-[acyl-carrier-protein]:malonyl-[acyl-carrier-protein] C-acyltransferase (decarboxylating), EC 2.3.1.179, 2.3.1.41
   H+ + Dodecanoyl-ACP + Malonyl-acyl-carrierprotein- → CO2 + 3-oxotetradecanoyl-acp + ACP  (cytosol)
   Genes: PRDB01000002_1_336 or PRDB01000009_1_46 or PRDB01000011_1_113 or PRDB01000011_1_117 or PRDB01000020_1_105

47. Dodecanoyl-[acyl-carrier-protein] hydrolase, EC 3.1.2.14
   H2O + Dodecanoyl-ACP → H+ + ACP + ddca  (cytosol)
   Genes: PRDB01000004_1_465 or PRDB01000010_1_166 or PRDB01000010_1_174 or PRDB01000031_1_36

48. acyl-coenzyme A ligase, EC 6.2.1.2, 6.2.1.3
   ATP + CoA + ddca → PPi + H+ + AMP + Lauroyl-CoA  (cytosol)
   Genes: PRDB01000002_1_336

49. 4-methyl-3-oxo-hexanoyl-ACP:NADP+ oxidoreductase, EC 1.1.1.100
   H+ + NADPH + 4-methyl-3-oxo-hexanoyl-ACP ⇌ NADP + 4-methyl-3-hydroxy-hexanoyl-ACP  (cytosol)
   Genes: PRDB01000004_1_486 or PRDB01000011_1_115

50. 6-methyl-3-oxo-octanoyl-ACP:NADP+ oxidoreductase, EC 1.1.1.100
   H+ + NADPH + 6-methyl-3-oxo-octanoyl-ACP ⇌ NADP + 6-methyl-3-hydroxy-octanoyl-ACP  (cytosol)
   Genes: PRDB01000004_1_486 or PRDB01000011_1_115

51. 8-methyl-3-oxo-decanoyl-ACP:NADP+ oxidoreductase, EC 1.1.1.100
   H+ + NADPH + 8-methyl-3-oxo-decanoyl-ACP ⇌ NADP + 8-methyl-3-hydroxy-decanoyl-ACP  (cytosol)
   Genes: PRDB01000004_1_486 or PRDB01000011_1_115

52. 10-methyl-3-oxo-dodecanoyl-ACP:NADP+ oxidoreductase, EC 1.1.1.100
   H+ + NADPH + 10-methyl-3-oxo-dodecanoyl-ACP ⇌ NADP + 10-methyl-3-hydroxy-dodecanoyl-ACP  (cytosol)
   Genes: PRDB01000004_1_486 or PRDB01000011_1_115

53. 12-methyl-3-oxo-tetra-decanoyl-ACP:NADP+ oxidoreductase, EC 1.1.1.100
   H+ + NADPH + 12-methyl-3-oxo-tetra-decanoyl-ACP ⇌ NADP + 12-methyl-3-hydroxy-tetra-decanoyl-ACP  (cytosol)
   Genes: PRDB01000004_1_486 or PRDB01000011_1_115

54. 14-methyl-3-oxo-hexa-decanoyl-ACP:NADP+ oxidoreductase, EC 1.1.1.100
   H+ + NADPH + 14-methyl-3-oxo-hexa-decanoyl-ACP ⇌ NADP + 14-methyl-3-hydroxy-hexa-decanoyl-ACP  (cytosol)
   Genes: PRDB01000004_1_486 or PRDB01000011_1_115

55. 5-methyl-3-oxo-hexanoyl-ACP:NADP+ oxidoreductase, EC 1.1.1.100
   H+ + NADPH + 5-methyl-3-oxo-hexanoyl-ACP ⇌ NADP + 5-methyl-3-hydroxy-hexanoyl-ACP  (cytosol)
   Genes: PRDB01000004_1_486 or PRDB01000011_1_115

56. 7-methyl-3-oxo-octanoyl-ACP:NADP+ oxidoreductase, EC 1.1.1.100
   H+ + NADPH + 7-methyl-3-oxo-octanoyl-ACP ⇌ NADP + 7-methyl-3-hydroxy-octanoyl-ACP  (cytosol)
   Genes: PRDB01000004_1_486 or PRDB01000011_1_115

57. 9-methyl-3-oxo-decanoyl-ACP:NADP+ oxidoreductase, EC 1.1.1.100
   H+ + NADPH + 9-methyl-3-oxo-decanoyl-ACP ⇌ NADP + 9-methyl-3-hydroxy-decanoyl-ACP  (cytosol)
   Genes: PRDB01000004_1_486 or PRDB01000011_1_115

58. 11-methyl-3-oxo-dodecanoyl-ACP:NADP+ oxidoreductase, EC 1.1.1.100
   H+ + NADPH + 11-methyl-3-oxo-dodecanoyl-ACP ⇌ NADP + 11-methyl-3-hydroxy-dodecanoyl-ACP  (cytosol)
   Genes: PRDB01000004_1_486 or PRDB01000011_1_115

59. 13-methyl-3-oxo-tetra-decanoyl-ACP:NADP+ oxidoreductase, EC 1.1.1.100
   H+ + NADPH + 13-methyl-3-oxo-tetra-decanoyl-ACP ⇌ NADP + 13-methyl-3-hydroxy-tetra-decanoyl-ACP  (cytosol)
   Genes: PRDB01000004_1_486 or PRDB01000011_1_115

60. 15-methyl-3-oxo-hexa-decanoyl-ACP:NADP+ oxidoreductase, EC 1.1.1.100
   H+ + NADPH + 15-methyl-3-oxo-hexa-decanoyl-ACP ⇌ NADP + 15-methyl-3-hydroxy-hexa-decanoyl-ACP  (cytosol)
   Genes: PRDB01000004_1_486 or PRDB01000011_1_115

61. 4-methyl-3-oxo-pentanoyl-ACP:NADP+ oxidoreductase, EC 1.1.1.100
   H+ + NADPH + 4-methyl-3-oxo-pentanoyl-ACP ⇌ NADP + 4-methyl-3-hydroxy-pentanoyl-ACP  (cytosol)
   Genes: PRDB01000004_1_486 or PRDB01000011_1_115

62. 6-methyl-3-oxo-heptanoyl-ACP:NADP+ oxidoreductase, EC 1.1.1.100
   H+ + NADPH + 6-methyl-3-oxo-heptanoyl-ACP ⇌ NADP + 6-methyl-3-hydroxy-heptanoyl-ACP  (cytosol)
   Genes: PRDB01000004_1_486 or PRDB01000011_1_115

63. 8-methyl-3-oxo-nonanoyl-ACP:NADP+ oxidoreductase, EC 1.1.1.100
   H+ + NADPH + 8-methyl-3-oxo-nonanoyl-ACP ⇌ NADP + 8-methyl-3-hydroxy-nonanoyl-ACP  (cytosol)
   Genes: PRDB01000004_1_486 or PRDB01000011_1_115

64. 10-methyl-3-oxo-undecanoyl-ACP:NADP+ oxidoreductase, EC 1.1.1.100
   H+ + NADPH + 10-methyl-3-oxo-undecanoyl-ACP ⇌ NADP + 10-methyl-3-hydroxy-undecanoyl-ACP  (cytosol)
   Genes: PRDB01000004_1_486 or PRDB01000011_1_115

65. 12-methyl-3-oxo-tridecanoyl-ACP:NADP+ oxidoreductase, EC 1.1.1.100
   H+ + NADPH + 12-methyl-3-oxo-tridecanoyl-ACP ⇌ NADP + 12-methyl-3-hydroxy-tridecanoyl-ACP  (cytosol)
   Genes: PRDB01000004_1_486 or PRDB01000011_1_115

66. 14-methyl-3-oxo-pentadecanoyl-ACP:NADP+ oxidoreductase, EC 1.1.1.100
   H+ + NADPH + 14-methyl-3-oxo-pentadecanoyl-ACP ⇌ NADP + 14-methyl-3-hydroxy-pentadecanoyl-ACP  (cytosol)
   Genes: PRDB01000004_1_486 or PRDB01000011_1_115

67. 3-Hydroxyoctodecanoyl-ACP:NADP+ oxidoreductase, EC 1.1.1.100
   H+ + NADPH + 3-Oxooctodecanoyl-ACP ⇌ NADP + 3-Hydroxyoctodecanoyl-ACP  (cytosol)
   Genes: PRDB01000004_1_486 or PRDB01000011_1_115

68. Acyl-[acyl-carrier protein]:NADP+ oxidoreductase (A-specific), EC 1.3.1.10, 1.3.1.104, 1.3.1.39
   H+ + NADPH + trans-2,3-Dehydroacyl-[acyl-carrier protein] → NADP + Acyl-[acyl-carrier protein]  (cytosol)
   Genes: PRDB01000021_1_31

69. (3R)-3-Hydroxypalmitoyl-[acyl-carrier protein] hydro-lyase, EC 4.2.1.59
   R-3-hydroxypalmitoyl-acyl-carrierprotein- ⇌ H2O + 2-Hexadecenoyl-[acyl-carrier protein]  (cytosol)
   Genes: PRDB01000001_1_1161 or PRDB01000017_1_95

70. 3-oxoacyl-[acyl-carrier-protein] synthase (n-C12:1), EC 2.3.1.179, 2.3.1.41
   H+ + Malonyl-acyl-carrierprotein- + cis-dec-3-enoyl-[acyl-carrier protein] → CO2 + ACP + 3-oxo-cis-dodec-5-enoyl-[acyl-carrier protein]  (cytosol)
   Genes: PRDB01000009_1_46 or PRDB01000011_1_113 or PRDB01000020_1_105

71. 3-oxoacyl-[acyl-carrier-protein] reductase (n-C12:1), EC 1.1.1.100
   H+ + NADPH + 3-oxo-cis-dodec-5-enoyl-[acyl-carrier protein] ⇌ NADP + (R)-3-hydroxy-cis-dodec-5-enoyl-[acyl-carrier protein]  (cytosol)
   Genes: PRDB01000004_1_486 or PRDB01000011_1_115

72. 3-hydroxyacyl-[acyl-carrier-protein] dehydratase (n-C12:1), EC 4.2.1.59
   (R)-3-hydroxy-cis-dodec-5-enoyl-[acyl-carrier protein] → H2O + trans-3-cis-5-dodecenoyl-[acyl-carrier protein]  (cytosol)
   Genes: PRDB01000001_1_1161 or PRDB01000017_1_95

73. enoyl-[acyl-carrier-protein] reductase (NADPH) (n-C12:1), EC 1.3.1.10, 1.3.1.104, 1.3.1.39
   H+ + NADPH + trans-3-cis-5-dodecenoyl-[acyl-carrier protein] ⇌ NADP + cis-dodec-5-enoyl-[acyl-carrier protein]  (cytosol)
   Genes: PRDB01000021_1_31

74. 3-oxoacyl-[acyl-carrier-protein] synthase (n-C14:1), EC 2.3.1.179, 2.3.1.41
   H+ + Malonyl-acyl-carrierprotein- + cis-dodec-5-enoyl-[acyl-carrier protein] → CO2 + ACP + 3-oxo-cis-myristol-7-eoyl-[acyl-carrier protein]  (cytosol)
   Genes: PRDB01000009_1_46 or PRDB01000011_1_113 or PRDB01000020_1_105

75. 3-oxoacyl-[acyl-carrier-protein] reductase (n-C14:1), EC 1.1.1.100
   H+ + NADPH + 3-oxo-cis-myristol-7-eoyl-[acyl-carrier protein] ⇌ NADP + (R)-3-hydroxy-cis-myristol-7-eoyl-[acyl-carrier protein]  (cytosol)
   Genes: PRDB01000004_1_486 or PRDB01000011_1_115

76. 3-hydroxyacyl-[acyl-carrier-protein] dehydratase (n-C14:1), EC 4.2.1.59
   (R)-3-hydroxy-cis-myristol-7-eoyl-[acyl-carrier protein] → H2O + trans-3-cis-7-myristoleoyl-[acyl-carrier protein]  (cytosol)
   Genes: PRDB01000001_1_1161 or PRDB01000017_1_95

77. enoyl-[acyl-carrier-protein] reductase (NADPH) (n-C14:1), EC 1.3.1.10, 1.3.1.104, 1.3.1.39
   H+ + NADPH + trans-3-cis-7-myristoleoyl-[acyl-carrier protein] ⇌ NADP + Tetradecenoyl-ACP  (cytosol)
   Genes: PRDB01000021_1_31

78. 3-oxoacyl-[acyl-carrier-protein] synthase (n-C16:1), EC 2.3.1.179, 2.3.1.41
   H+ + Malonyl-acyl-carrierprotein- + Tetradecenoyl-ACP → CO2 + ACP + 3-oxo-cis-palm-9-eoyl-[acyl-carrier protein]  (cytosol)
   Genes: PRDB01000009_1_46 or PRDB01000011_1_113 or PRDB01000020_1_105

79. 3-oxoacyl-[acyl-carrier-protein] reductase (n-C16:1), EC 1.1.1.100
   H+ + NADPH + 3-oxo-cis-palm-9-eoyl-[acyl-carrier protein] ⇌ NADP + (R)-3-hydroxy-cis-palm-9-eoyl-[acyl-carrier protein]  (cytosol)
   Genes: PRDB01000004_1_486 or PRDB01000011_1_115

80. 3-hydroxyacyl-[acyl-carrier-protein] dehydratase (n-C16:1), EC 4.2.1.59
   (R)-3-hydroxy-cis-palm-9-eoyl-[acyl-carrier protein] → H2O + trans-3-cis-9-palmitoleoyl-[acyl-carrier protein]  (cytosol)
   Genes: PRDB01000001_1_1161 or PRDB01000017_1_95

81. enoyl-[acyl-carrier-protein] reductase (NADPH) (n-C16:1), EC 1.3.1.10, 1.3.1.104, 1.3.1.39
   H+ + NADPH + trans-3-cis-9-palmitoleoyl-[acyl-carrier protein] ⇌ NADP + Hexadecenoyl-ACP  (cytosol)
   Genes: PRDB01000021_1_31

82. 3-oxoacyl-[acyl-carrier-protein] synthase (n-C18:1), EC 2.3.1.179, 2.3.1.41
   H+ + Malonyl-acyl-carrierprotein- + Hexadecenoyl-ACP → CO2 + ACP + 3-oxo-cis-vacc-11-enoyl-[acyl-carrier protein]  (cytosol)
   Genes: PRDB01000009_1_46 or PRDB01000011_1_113 or PRDB01000020_1_105

83. 3-oxoacyl-[acyl-carrier-protein] reductase (n-C18:1), EC 1.1.1.100
   H+ + NADPH + 3-oxo-cis-vacc-11-enoyl-[acyl-carrier protein] ⇌ NADP + (R)-3-hydroxy-cis-vacc-11-enoyl-[acyl-carrier protein]  (cytosol)
   Genes: PRDB01000004_1_486 or PRDB01000011_1_115

84. 3-hydroxyacyl-[acyl-carrier-protein] dehydratase (n-C18:1), EC 4.2.1.59
   (R)-3-hydroxy-cis-vacc-11-enoyl-[acyl-carrier protein] → H2O + trans-3-cis-11-vacceoyl-[acyl-carrier protein]  (cytosol)
   Genes: PRDB01000001_1_1161 or PRDB01000017_1_95

85. enoyl-[acyl-carrier-protein] reductase (NADPH) (n-C18:1), EC 1.3.1.10, 1.3.1.104, 1.3.1.39
   H+ + NADPH + trans-3-cis-11-vacceoyl-[acyl-carrier protein] ⇌ NADP + Octadecenoyl-ACP  (cytosol)
   Genes: PRDB01000021_1_31

86. fatty-acid-CoA ligase (decanoate transport via vectoral Co-A coupling), EC 6.2.1.2, 6.2.1.3
   ATP [cytosol] + CoA [cytosol] + H+ [extracellular space] + Decanoate [extracellular space] → PPi [cytosol] + 2 H+ [cytosol] + AMP [cytosol] + Decanoyl-CoA [cytosol]
   Genes: PRDB01000002_1_336

87. fatty-acid-CoA ligase (dodecanoate transport via vectoral Co-A coupling), EC 6.2.1.2, 6.2.1.3
   ATP [cytosol] + CoA [cytosol] + H+ [extracellular space] + ddca [extracellular space] → PPi [cytosol] + 2 H+ [cytosol] + AMP [cytosol] + Lauroyl-CoA [cytosol]
   Genes: PRDB01000002_1_336

88. fatty-acid-CoA ligase (tetradecanoate transport via vectoral Co-A coupling), EC 6.2.1.2, 6.2.1.3
   ATP [cytosol] + CoA [cytosol] + H+ [extracellular space] + Myristic acid [extracellular space] → PPi [cytosol] + 2 H+ [cytosol] + AMP [cytosol] + Myristoyl-CoA [cytosol]
   Genes: PRDB01000002_1_336

89. fatty-acid-CoA ligase (tetradecenoate transport via vectoral Co-A coupling), EC 6.2.1.2, 6.2.1.3
   ATP [cytosol] + CoA [cytosol] + H+ [extracellular space] + tetradecenoate [extracellular space] → PPi [cytosol] + H+ [cytosol] + AMP [cytosol] + Tetradecenoyl-CoA [cytosol]
   Genes: PRDB01000002_1_336

90. fatty-acid-CoA ligase (hexadecanoate transport via vectoral Co-A coupling), EC 6.2.1.2, 6.2.1.3
   ATP [cytosol] + CoA [cytosol] + H+ [extracellular space] + Palmitate [extracellular space] → PPi [cytosol] + 2 H+ [cytosol] + AMP [cytosol] + Palmitoyl-CoA [cytosol]
   Genes: PRDB01000002_1_336

91. fatty-acid-CoA ligase (hexadecenoate transport via vectoral Co-A coupling), EC 6.2.1.2, 6.2.1.3
   ATP [cytosol] + CoA [cytosol] + H+ [extracellular space] + hexadecenoate [extracellular space] → PPi [cytosol] + H+ [cytosol] + AMP [cytosol] + Hexadecenoyl-CoA [cytosol]
   Genes: PRDB01000002_1_336

92. fatty-acid-CoA ligase (octadecanoate transport via vectoral Co-A coupling), EC 6.2.1.2, 6.2.1.3
   ATP [cytosol] + CoA [cytosol] + H+ [extracellular space] + ocdca [extracellular space] → PPi [cytosol] + 2 H+ [cytosol] + AMP [cytosol] + strcoa [cytosol]
   Genes: PRDB01000002_1_336

93. fatty-acid-CoA ligase (octadecenoate transport via vectoral Co-A coupling), EC 6.2.1.2, 6.2.1.3
   ATP [cytosol] + CoA [cytosol] + H+ [extracellular space] + octadecenoate [extracellular space] → PPi [cytosol] + H+ [cytosol] + AMP [cytosol] + Octadecenoyl-CoA [cytosol]
   Genes: PRDB01000002_1_336

94. fatty-acid-CoA ligase (hexanoate transport via vectoral Co-A coupling), EC 6.2.1.2, 6.2.1.3
   ATP [cytosol] + CoA [cytosol] + H+ [extracellular space] + Hexanoate [extracellular space] → PPi [cytosol] + 2 H+ [cytosol] + AMP [cytosol] + Hexanoyl-CoA [cytosol]
   Genes: PRDB01000002_1_336

95. fatty-acid-CoA ligase (octanoate transport via vectoral Co-A coupling), EC 6.2.1.2, 6.2.1.3
   ATP [cytosol] + CoA [cytosol] + H+ [extracellular space] + octanoate [extracellular space] → PPi [cytosol] + 2 H+ [cytosol] + AMP [cytosol] + Octanoyl-CoA [cytosol]
   Genes: PRDB01000002_1_336

96. fatty-acid--CoA ligase (octadecynoate), EC 6.2.1.2, 6.2.1.3
   ATP + CoA + octadecynoate → PPi + AMP + Octadecynoyl-CoA  (cytosol)
   Genes: PRDB01000002_1_336

97. fatty-acyl-ACP hydrolase, EC 3.1.2.14
   H2O + Octadecanoyl-ACP → H+ + ACP + ocdca  (cytosol)
   Genes: PRDB01000010_1_174

98. acyl-coenzyme A ligase, EC 6.2.1.2, 6.2.1.3
   ATP + CoA + ocdca → PPi + H+ + AMP + strcoa  (cytosol)
   Genes: PRDB01000002_1_336

99. fatty-acid--CoA ligase (Iso-C16:1), EC 6.2.1.2, 6.2.1.3
   ATP + CoA + Fatty acid (Iso-C16:1) ⇌ PPi + H+ + AMP + Iso-C16:1 CoA  (cytosol)
   Genes: PRDB01000002_1_336

100. fatty-acid--CoA ligase (anteiso-C17:1), EC 6.2.1.2, 6.2.1.3
   ATP + CoA + Fatty acid (Anteiso-C17:1) ⇌ PPi + H+ + AMP + Anteiso-C17:1 CoA  (cytosol)
   Genes: PRDB01000002_1_336

101. fatty-acid--CoA ligase (Iso-C17:1), EC 6.2.1.2, 6.2.1.3
   ATP + CoA + Fatty acid (Iso-C17:1) ⇌ PPi + H+ + AMP + Iso-C17:1 CoA  (cytosol)
   Genes: PRDB01000002_1_336

102. fatty-acid--CoA ligase (Iso-C14:0), EC 6.2.1.2, 6.2.1.3
   ATP + CoA + fa1 → PPi + AMP + Iso-C14:0 CoA  (cytosol)
   Genes: PRDB01000002_1_336

103. fatty-acid--CoA ligase (anteiso-C15:0), EC 6.2.1.2, 6.2.1.3
   ATP + CoA + fa4 → PPi + AMP + Anteiso-C15:0 CoA  (cytosol)
   Genes: PRDB01000002_1_336

104. fatty-acid--CoA ligase (Iso-C15:0), EC 6.2.1.2, 6.2.1.3
   ATP + CoA + fa3 → PPi + AMP + Iso-C15:0 CoA  (cytosol)
   Genes: PRDB01000002_1_336

105. fatty-acid--CoA ligase (Iso-C16:0), EC 6.2.1.2, 6.2.1.3
   ATP + CoA + fa6 → PPi + AMP + Iso-C16:0 CoA  (cytosol)
   Genes: PRDB01000002_1_336

106. fatty-acid--CoA ligase (Iso-C17:0), EC 6.2.1.2, 6.2.1.3
   ATP + CoA + fa11 → PPi + AMP + Iso-C17:0 CoA  (cytosol)
   Genes: PRDB01000002_1_336

107. acyl coa transferase (c18:1(c9)), EC 6.2.1.2, 6.2.1.3
   ATP + CoA + Oleate → PPi + H+ + AMP + cis-octadec-9-enoyl-coa  (cytosol)
   Genes: PRDB01000002_1_336

108. b-ketoacyl synthetase (Iso-C14:0), EC 2.3.1.179, 2.3.1.41
   12 H+ + 8 NADPH + 4 Malonyl-acyl-carrierprotein- + Iso-C6:0 ACP → 4 H2O + 4 CO2 + 8 NADP + 4 ACP + Iso-C14:0 ACP  (cytosol)
   Genes: PRDB01000009_1_46 or PRDB01000011_1_113 or PRDB01000020_1_105

109. b-ketoacyl synthetase (Iso-C15:0), EC 2.3.1.179, 2.3.1.41
   12 H+ + 8 NADPH + 4 Malonyl-acyl-carrierprotein- + Iso-C7:0 ACP → 4 H2O + 4 CO2 + 8 NADP + 4 ACP + iso-C15:0 ACP  (cytosol)
   Genes: PRDB01000009_1_46 or PRDB01000011_1_113 or PRDB01000020_1_105

110. b-ketoacyl synthetase (C15:0), EC 2.3.1.179, 2.3.1.41
   15 H+ + 10 NADPH + 5 Malonyl-acyl-carrierprotein- + Fatty Acid (n-C5:0 ACP) → 5 H2O + 5 CO2 + 10 NADP + 5 ACP + pentadecanoyl-ACP (n-C15:0ACP)  (cytosol)
   Genes: PRDB01000009_1_46 or PRDB01000011_1_113 or PRDB01000020_1_105

111. b-ketoacyl synthetase (Iso-C16:0), EC 2.3.1.179, 2.3.1.41
   15 H+ + 10 NADPH + 5 Malonyl-acyl-carrierprotein- + Iso-C6:0 ACP → 5 H2O + 5 CO2 + 10 NADP + 5 ACP + Iso-C16:0 ACP  (cytosol)
   Genes: PRDB01000009_1_46 or PRDB01000011_1_113 or PRDB01000020_1_105

112. b-ketoacyl synthetase (C17:0), EC 2.3.1.179, 2.3.1.41
   18 H+ + 12 NADPH + 6 Malonyl-acyl-carrierprotein- + Fatty Acid (n-C5:0 ACP) → 6 H2O + 6 CO2 + 12 NADP + 6 ACP + heptadecanoyl-ACP (n-C17:0ACP)  (cytosol)
   Genes: PRDB01000009_1_46 or PRDB01000011_1_113 or PRDB01000020_1_105

Subsystem: PWY-8279